One subsystem of agita_genomic (mishakula-group/Dechloromonas_agitata_GSM), a genome-scale metabolic model of an organism or community that the file does not name: 66 reactions and 17 genes.

1. 2-phospho-D-glycerate hydro-lyase (phosphoenolpyruvate-forming), EC 4.2.1.11
   2-Phospho-D-glycerate-c0 <-> H2O-c0 + Phosphoenolpyruvate-c0  (cytosol)
   Genes: NZ_KI912532_1_2787620_2786340
   KEGG R00658; MetaNetX MNXR97932

2. 2,3-bisphospho-D-glycerate 2-phosphohydrolase, EC 5.4.2.11, 3.1.3.13
   H2O-c0 + DPG-c0 -> Phosphate-c0 + 2 H+-c0 + 3-Phosphoglycerate-c0  (cytosol)

3. ATP:3-phospho-D-glycerate 1-phosphotransferase, EC 2.7.2.3
   ATP-c0 + 3-Phosphoglycerate-c0 <-> ADP-c0 + 1,3-Bisphospho-D-glycerate-c0  (cytosol)
   Genes: NZ_KI912532_1_319259_320434
   KEGG R01512; MetaNetX MNXR102538

4. D-glyceraldehyde-3-phosphate:NAD+ oxidoreductase (phosphorylating), EC 1.2.1.12
   Phosphate-c0 + NAD-c0 + Glyceraldehyde3-phosphate-c0 <-> H+-c0 + NADH-c0 + 1,3-Bisphospho-D-glycerate-c0  (cytosol)
   Genes: NZ_KI912532_1_317115_318125 or NZ_KI912532_1_318216_319217
   KEGG R01061; MetaNetX MNXR100040

5. ATP:pyruvate 2-O-phosphotransferase, EC 2.7.1.40
   H+-c0 + ADP-c0 + Phosphoenolpyruvate-c0 -> Pyruvate-c0 + ATP-c0  (cytosol)
   Genes: NZ_KI912532_1_320533_321948
   KEGG R00200; MetaNetX MNXR103371

6. ATP:D-glucose 6-phosphotransferase, EC 2.7.1.1, 2.7.1.2
   D-Glucose-c0 + ATP-c0 -> H+-c0 + ADP-c0 + D-glucose-6-phosphate-c0  (cytosol)
   Genes: NZ_KI912532_1_1518176_1517277
   KEGG R00299; MetaNetX MNXR100612

7. ATP:acetate phosphotransferase, EC 2.7.2.15, 2.7.2.1
   ATP-c0 + Acetate-c0 <-> ADP-c0 + Acetylphosphate-c0  (cytosol)
   Genes: NZ_KI912532_1_1583957_1585129 or NZ_KI912532_1_1933116_1931956 or NZ_KI912532_1_2188128_2186944
   KEGG R00315; MetaNetX MNXR95269

8. D-glucose-6-phosphate aldose-ketose-isomerase, EC 5.3.1.9
   D-glucose-6-phosphate-c0 <-> D-fructose-6-phosphate  (cytosol)
   Genes: NZ_KI912532_1_1506005_1504437
   KEGG R00771; MetaNetX MNXR106678

9. D-Fructose 6-phosphate:D-glyceraldehyde-3-phosphate glycolaldehyde transferase, EC 2.2.1.1
   D-fructose-6-phosphate + Glyceraldehyde3-phosphate-c0 <-> D-Xylulose5-phosphate-c0 + D-Erythrose4-phosphate-c0  (cytosol)
   Genes: NZ_KI912532_1_315123_317075
   KEGG R01067; MetaNetX MNXR106812

10. sedoheptulose-7-phosphate:D-glyceraldehyde-3-phosphate glyceronetransferase, EC 2.2.1.2
   Glyceraldehyde3-phosphate-c0 + Sedoheptulose7-phosphate-c0 <-> D-fructose-6-phosphate + D-Erythrose4-phosphate-c0  (cytosol)
   KEGG R08575; MetaNetX MNXR112107

11. beta-D-Glucose 6-phosphate ketol-isomerase, EC 5.3.1.9
   beta-D-Glucose 6-phosphate-c0 <-> D-fructose-6-phosphate  (cytosol)
   Genes: NZ_KI912532_1_1506005_1504437

12. beta-D-Fructose 6-phosphate:D-glyceraldehyde-3-phosphate glycolaldehyde transferase, EC 2.2.1.1
   Glyceraldehyde3-phosphate-c0 + beta-D-Fructose 6-phosphate-c0 <-> D-Xylulose5-phosphate-c0 + D-Erythrose4-phosphate-c0  (cytosol)
   Genes: NZ_KI912532_1_315123_317075

13. D-Ribulose-5-phosphate 3-epimerase, EC 5.1.3.1
   D-Ribulose5-phosphate-c0 <-> D-Xylulose5-phosphate-c0  (cytosol)
   Genes: NZ_KI912532_1_1704640_1705329
   KEGG R01529; MetaNetX MNXR104083

14. Sedoheptulose-7-phosphate:D-glyceraldehyde-3-phosphate glycolaldehyde transferase, EC 2.2.1.1
   Glyceraldehyde3-phosphate-c0 + Sedoheptulose7-phosphate-c0 <-> ribose-5-phosphate + D-Xylulose5-phosphate-c0  (cytosol)
   Genes: NZ_KI912532_1_315123_317075
   MetaNetX MNXR107105

15. D-ribose-5-phosphate aldose-ketose-isomerase, EC 5.3.1.6
   ribose-5-phosphate <-> D-Ribulose5-phosphate-c0  (cytosol)
   Genes: NZ_KI912532_1_293822_293160
   MetaNetX MNXR106809

16. D-ribose-5-phosphate aldose-ketose-isomerase, EC 5.3.1.6
   alpha-D-Ribose 5-phosphate-c0 <-> D-Ribulose5-phosphate-c0  (cytosol)
   Genes: NZ_KI912532_1_293822_293160

17. sedoheptulose-7-phosphate:D-glyceraldehyde-3-phosphate glycolaldehydetransferase, EC 2.2.1.1
   ribose-5-phosphate + Aminofructose 6-phosphate <-> Sedoheptulose7-phosphate-c0 + Iminoerythrose 4-phosphate  (cytosol)
   Genes: NZ_KI912532_1_315123_317075
   MetaNetX MNXR110376

18. sedoheptulose-7-phosphate:D-glyceraldehyde-3-phosphate glycolaldehydetransferase, EC 2.2.1.1
   Aminofructose 6-phosphate + alpha-D-Ribose 5-phosphate-c0 <-> Sedoheptulose7-phosphate-c0 + Iminoerythrose 4-phosphate  (cytosol)
   Genes: NZ_KI912532_1_315123_317075

19. D-Sedoheptulose-7-phosphate:thiamin diphosphate glycolaldehydetransferase, EC 2.2.1.1
   TPP-c0 + Sedoheptulose7-phosphate-c0 <-> ribose-5-phosphate + 2-(1,2-Dihydroxyethyl)-TPP  (cytosol)
   Genes: NZ_KI912532_1_315123_317075
   MetaNetX MNXR110600

20. D-xylulose-5-phosphate:thiamin diphosphate glycolaldehydetransferase, EC 2.2.1.1
   TPP-c0 + D-Xylulose5-phosphate-c0 <-> Glyceraldehyde3-phosphate-c0 + 2-(1,2-Dihydroxyethyl)-TPP  (cytosol)
   Genes: NZ_KI912532_1_315123_317075
   KEGG R06861; MetaNetX MNXR110598

21. D-Sedoheptulose-7-phosphate:thiamin diphosphate glycolaldehydetransferase, EC 2.2.1.1
   TPP-c0 + Sedoheptulose7-phosphate-c0 <-> 2-(1,2-Dihydroxyethyl)-TPP + alpha-D-Ribose 5-phosphate-c0  (cytosol)
   Genes: NZ_KI912532_1_315123_317075

22. Sedoheptulose-7-phosphate:D-glyceraldehyde-3-phosphate glycolaldehyde transferase, EC 2.2.1.1
   Glyceraldehyde3-phosphate-c0 + Sedoheptulose7-phosphate-c0 <-> D-Xylulose5-phosphate-c0 + alpha-D-Ribose 5-phosphate-c0  (cytosol)
   Genes: NZ_KI912532_1_315123_317075

23. alpha-D-Glucose 6-phosphate ketol-isomerase, EC 5.3.1.9
   D-glucose-6-phosphate-c0 <-> beta-D-Glucose 6-phosphate-c0  (cytosol)
   Genes: NZ_KI912532_1_1506005_1504437

24. GTP:pyruvate 2-O-phosphotransferase, EC 2.7.1.40
   H+-c0 + Phosphoenolpyruvate-c0 + GDP-c0 -> Pyruvate-c0 + GTP-c0  (cytosol)
   Genes: NZ_KI912532_1_320533_321948
   KEGG R00430; MetaNetX MNXR100460

25. (S)-Lactate:NAD+ oxidoreductase, EC 1.1.1.27
   NAD-c0 + L-Lactate-c0 <-> H+-c0 + Pyruvate-c0 + NADH-c0  (cytosol)
   Genes: NZ_KI912532_1_242285_241002 or NZ_KI912532_1_2825652_2827037
   KEGG R00703; MetaNetX MNXR101040

26. CTP:pyruvate 2-O-phosphotransferase, EC 2.7.1.40
   H+-c0 + Phosphoenolpyruvate-c0 + CDP-c0 -> Pyruvate-c0 + CTP-c0  (cytosol)
   Genes: NZ_KI912532_1_320533_321948
   KEGG R00572; MetaNetX MNXR103373

27. UTP:pyruvate 2-O-phosphotransferase, EC 2.7.1.40
   H+-c0 + UDP-c0 + Phosphoenolpyruvate-c0 -> Pyruvate-c0 + UTP-c0  (cytosol)
   Genes: NZ_KI912532_1_320533_321948
   KEGG R00659; MetaNetX MNXR103372

28. ITP:pyruvate 2-O-phosphotransferase, EC 2.7.1.40
   H+-c0 + Phosphoenolpyruvate-c0 + IDP-c0 -> Pyruvate-c0 + ITP-c0  (cytosol)
   Genes: NZ_KI912532_1_320533_321948
   KEGG R00724; MetaNetX MNXR103374

29. ITP:D-glucose 6-phosphotransferase, EC 2.7.1.1, 2.7.1.2
   D-Glucose-c0 + ITP-c0 -> H+-c0 + D-glucose-6-phosphate-c0 + IDP-c0  (cytosol)
   Genes: NZ_KI912532_1_1518176_1517277
   KEGG R00725; MetaNetX MNXR105324

30. dATP:pyruvate 2-O-phosphotransferase, EC 2.7.1.40
   H+-c0 + Phosphoenolpyruvate-c0 + dADP-c0 -> Pyruvate-c0 + dATP-c0  (cytosol)
   Genes: NZ_KI912532_1_320533_321948
   KEGG R01138; MetaNetX MNXR97145

31. dATP:D-glucose 6-phosphotransferase, EC 2.7.1.1, 2.7.1.2
   D-Glucose-c0 + dATP-c0 -> H+-c0 + D-glucose-6-phosphate-c0 + dADP-c0  (cytosol)
   Genes: NZ_KI912532_1_1518176_1517277
   KEGG R01139; MetaNetX MNXR105325

32. dGTP:pyruvate 2-O-phosphotransferase, EC 2.7.1.40
   H+-c0 + Phosphoenolpyruvate-c0 + dGDP-c0 -> Pyruvate-c0 + dGTP-c0  (cytosol)
   Genes: NZ_KI912532_1_320533_321948
   KEGG R01858; MetaNetX MNXR95613

33. NTP:pyruvate O2-phosphotransferase, EC 2.7.1.40
   H+-c0 + Phosphoenolpyruvate-c0 + NDP -> Pyruvate-c0 + NTP  (cytosol)
   Genes: NZ_KI912532_1_320533_321948
   KEGG R02320; MetaNetX MNXR107441

34. 3-Mercaptolactate:NAD+ oxidoreductase, EC 1.1.1.27
   NAD-c0 + 3-Mercaptolactate <-> H+-c0 + NADH-c0 + Mercaptopyruvate-c0  (cytosol)
   Genes: NZ_KI912532_1_242285_241002 or NZ_KI912532_1_2825652_2827037
   KEGG R03104; MetaNetX MNXR107949

35. dATP:D-fructose 6-phosphotransferase, EC 2.7.1.1, 2.7.1.2
   D-Fructose-c0 + dATP-c0 -> H+-c0 + D-fructose-6-phosphate + dADP-c0  (cytosol)
   Genes: NZ_KI912532_1_1518176_1517277
   KEGG R01140; MetaNetX MNXR106836

36. dATP:D-mannose 6-phosphotransferase, EC 2.7.1.1, 2.7.1.2
   dATP-c0 + D-Mannose-c0 -> H+-c0 + D-mannose-6-phosphate-c0 + dADP-c0  (cytosol)
   Genes: NZ_KI912532_1_1518176_1517277
   KEGG R01330; MetaNetX MNXR105329

37. dATP:D-glucosamine 6-phosphotransferase, EC 2.7.1.1, 2.7.1.2
   dATP-c0 + GLUM-c0 -> H+-c0 + D-Glucosamine phosphate-c0 + dADP-c0  (cytosol)
   Genes: NZ_KI912532_1_1518176_1517277
   KEGG R01965; MetaNetX MNXR105331

38. dATP:D-glucose 6-phosphotransferase, EC 2.7.1.1, 2.7.1.2
   dATP-c0 + alpha-D-Glucose-c0 -> H+-c0 + dADP-c0 + alpha-D-Glucose 6-phosphate-c0  (cytosol)
   Genes: NZ_KI912532_1_1518176_1517277

39. alpha-D-Glucose 6-phosphate ketol-isomerase, EC 5.3.1.9
   alpha-D-Glucose 6-phosphate-c0 <-> beta-D-Fructose 6-phosphate-c0  (cytosol)
   Genes: NZ_KI912532_1_1506005_1504437

40. dATP:D-glucose 6-phosphotransferase, EC 2.7.1.1, 2.7.1.2
   dATP-c0 + beta-D-Glucose -> H+-c0 + dADP-c0 + beta-D-Glucose 6-phosphate-c0  (cytosol)
   Genes: NZ_KI912532_1_1518176_1517277

41. dATP:D-fructose 6-phosphotransferase, EC 2.7.1.1, 2.7.1.2
   D-Fructose-c0 + dATP-c0 -> H+-c0 + dADP-c0 + beta-D-Fructose 6-phosphate-c0  (cytosol)
   Genes: NZ_KI912532_1_1518176_1517277

42. dATP:D-mannose 6-phosphotransferase, EC 2.7.1.1, 2.7.1.2
   dATP-c0 + ALPHA-D-MANNOSE -> H+-c0 + D-mannose-6-phosphate-c0 + dADP-c0  (cytosol)
   Genes: NZ_KI912532_1_1518176_1517277

43. dATP:D-mannose 6-phosphotransferase, EC 2.7.1.1, 2.7.1.2
   dATP-c0 + beta-D-Mannose -> H+-c0 + D-mannose-6-phosphate-c0 + dADP-c0  (cytosol)
   Genes: NZ_KI912532_1_1518176_1517277

44. dATP:D-glucosamine 6-phosphotransferase, EC 2.7.1.1, 2.7.1.2
   dATP-c0 + beta-D-Glucosamine -> H+-c0 + D-Glucosamine phosphate-c0 + dADP-c0  (cytosol)
   Genes: NZ_KI912532_1_1518176_1517277

45. ITP:D-fructose 6-phosphotransferase, EC 2.7.1.1, 2.7.1.2
   ITP-c0 + D-Fructose-c0 -> H+-c0 + IDP-c0 + D-fructose-6-phosphate  (cytosol)
   Genes: NZ_KI912532_1_1518176_1517277
   KEGG R00876; MetaNetX MNXR106729

46. ITP:D-mannose 6-phosphotransferase, EC 2.7.1.1, 2.7.1.2
   ITP-c0 + D-Mannose-c0 -> H+-c0 + IDP-c0 + D-mannose-6-phosphate-c0  (cytosol)
   Genes: NZ_KI912532_1_1518176_1517277
   KEGG R01327; MetaNetX MNXR105328

47. ITP:D-glucosamine 6-phosphotransferase, EC 2.7.1.1, 2.7.1.2
   ITP-c0 + GLUM-c0 -> H+-c0 + IDP-c0 + D-Glucosamine phosphate-c0  (cytosol)
   Genes: NZ_KI912532_1_1518176_1517277
   KEGG R01964; MetaNetX MNXR105330

48. ITP:D-glucose 6-phosphotransferase, EC 2.7.1.1, 2.7.1.2
   ITP-c0 + alpha-D-Glucose-c0 -> H+-c0 + IDP-c0 + alpha-D-Glucose 6-phosphate-c0  (cytosol)
   Genes: NZ_KI912532_1_1518176_1517277

49. ITP:D-glucose 6-phosphotransferase, EC 2.7.1.1, 2.7.1.2
   ITP-c0 + beta-D-Glucose -> H+-c0 + IDP-c0 + beta-D-Glucose 6-phosphate-c0  (cytosol)
   Genes: NZ_KI912532_1_1518176_1517277

50. ITP:D-fructose 6-phosphotransferase, EC 2.7.1.1, 2.7.1.2
   ITP-c0 + D-Fructose-c0 -> H+-c0 + IDP-c0 + beta-D-Fructose 6-phosphate-c0  (cytosol)
   Genes: NZ_KI912532_1_1518176_1517277

51. ITP:D-mannose 6-phosphotransferase, EC 2.7.1.1, 2.7.1.2
   ITP-c0 + ALPHA-D-MANNOSE -> H+-c0 + IDP-c0 + D-mannose-6-phosphate-c0  (cytosol)
   Genes: NZ_KI912532_1_1518176_1517277

52. ITP:D-mannose 6-phosphotransferase, EC 2.7.1.1, 2.7.1.2
   ITP-c0 + beta-D-Mannose -> H+-c0 + IDP-c0 + D-mannose-6-phosphate-c0  (cytosol)
   Genes: NZ_KI912532_1_1518176_1517277

53. ITP:D-glucosamine 6-phosphotransferase, EC 2.7.1.1, 2.7.1.2
   ITP-c0 + beta-D-Glucosamine -> H+-c0 + IDP-c0 + D-Glucosamine phosphate-c0  (cytosol)
   Genes: NZ_KI912532_1_1518176_1517277

54. ATP:D-fructose 6-phosphotransferase, EC 2.7.1.4
   ATP-c0 + D-Fructose-c0 -> H+-c0 + ADP-c0 + D-fructose-6-phosphate  (cytosol)
   Genes: NZ_KI912532_1_1518176_1517277 or NZ_KI912532_1_839601_840488
   KEGG R00760; MetaNetX MNXR106668

55. ATP:D-mannose 6-phosphotransferase, EC 2.7.1.7
   ATP-c0 + D-Mannose-c0 -> H+-c0 + ADP-c0 + D-mannose-6-phosphate-c0  (cytosol)
   Genes: NZ_KI912532_1_1518176_1517277 or NZ_KI912532_1_839601_840488
   KEGG R01326; MetaNetX MNXR95795

56. ATP:beta-D-glucose 6-phosphotransferase, EC 2.7.1.1, 2.7.1.2
   ATP-c0 + beta-D-Glucose -> H+-c0 + ADP-c0 + beta-D-Glucose 6-phosphate-c0  (cytosol)
   Genes: NZ_KI912532_1_1518176_1517277
   KEGG R01600; MetaNetX MNXR107081

57. ATP:D-glucosamine 6-phosphotransferase, EC 2.7.1.1, 2.7.1.2
   ATP-c0 + GLUM-c0 -> H+-c0 + ADP-c0 + D-Glucosamine phosphate-c0  (cytosol)
   Genes: NZ_KI912532_1_1518176_1517277
   KEGG R01961; MetaNetX MNXR100613

58. ATP:D-fructose 6-phosphotransferase, EC 2.7.1.4
   ATP-c0 + D-Fructose-c0 -> H+-c0 + ADP-c0 + beta-D-Fructose 6-phosphate-c0  (cytosol)
   Genes: NZ_KI912532_1_1518176_1517277 or NZ_KI912532_1_839601_840488

59. ATP:D-mannose 6-phosphotransferase, EC 2.7.1.1, 2.7.1.2
   ATP-c0 + ALPHA-D-MANNOSE -> H+-c0 + ADP-c0 + D-mannose-6-phosphate-c0  (cytosol)
   Genes: NZ_KI912532_1_1518176_1517277

60. ATP:D-mannose 6-phosphotransferase, EC 2.7.1.1, 2.7.1.2
   ATP-c0 + beta-D-Mannose -> H+-c0 + ADP-c0 + D-mannose-6-phosphate-c0  (cytosol)
   Genes: NZ_KI912532_1_1518176_1517277

61. ATP:alpha-D-glucose 6-phosphotransferase, EC 2.7.1.1, 2.7.1.2
   ATP-c0 + alpha-D-Glucose-c0 -> H+-c0 + ADP-c0 + alpha-D-Glucose 6-phosphate-c0  (cytosol)
   Genes: NZ_KI912532_1_1518176_1517277

62. ATP:D-glucosamine 6-phosphotransferase, EC 2.7.1.1, 2.7.1.2
   ATP-c0 + beta-D-Glucosamine -> H+-c0 + ADP-c0 + D-Glucosamine phosphate-c0  (cytosol)
   Genes: NZ_KI912532_1_1518176_1517277

63. ATP:D-fructose 6-phosphotransferase, EC 2.7.1.4
   ATP-c0 + beta-D-Fructose-c0 -> H+-c0 + ADP-c0 + beta-D-Fructose 6-phosphate-c0  (cytosol)
   Genes: NZ_KI912532_1_1518176_1517277 or NZ_KI912532_1_839601_840488

64. 2-Phospho-D-glycerate 2,3-phosphomutase, EC 5.4.2.12
   2-Phospho-D-glycerate-c0 <-> 3-Phosphoglycerate-c0  (cytosol)
   Genes: NZ_KI912532_1_602523_600925
   KEGG R01518; MetaNetX MNXR102547

65. 3-Phospho-D-erythronate hydro-lyase, EC 4.2.1.11
   3-Phospho-D-erythronate <-> H2O-c0 + Phosphoenol-4-deoxy-3-tetrulosonate  (cytosol)
   Genes: NZ_KI912532_1_2787620_2786340
   KEGG R04206; MetaNetX MNXR108733

66. Ribulose Phosphate 3 Epimerase, EC 5.1.3.1
   L-ribulose-5-phosphate-c0 <-> L-Xylulose 5-phosphate-c0  (cytosol)
   Genes: NZ_KI912532_1_1704640_1705329

Subsystem: BIFIDOSHUNT2